Organism: Rattus norvegicus
Category: Metabolic

## Summary
A triglyceride (TG, triacylglycerol, TAG, or triacylglyceride) is an ester derived from glycerol and three fatty acids. Triglycerides are the main constituents of body fat in humans and other animals, as well as vegetable fat. They are also present in the blood to enable the bidirectional transference of adipose fat and blood glucose from the liver, and are a major component of human skin oils (Wikipedia). De novo biosynthesis of triglycerides is also known as the phosphatidic acid pathway, and it is mainly associated with the liver and adipose tissue. All membrane-localized enzymes are coloured dark green in the image. First, dihydroxyacetone phosphate (or glycerone phosphate) from glycolysis is used by the cytosolic enzyme glycerol-3-phosphate dehydrogenase [NAD(+)] to synthesize sn-glycerol 3-phosphate. Second, the mitochondrial outer membrane enzyme glycerol-3-phosphate acyltransferase esterifies an acyl-group to the sn-1 position of sn-glycerol 3-phosphate to form 1-acyl-sn-glycerol 3-phosphate (lysophosphatidic acid or LPA). The next three steps are localized to the endoplasmic reticulum membrane. The enzyme 1-acyl-sn-glycerol-3-phosphate acyltransferase converts LPA into phosphatidic acid (1,2-diacyl-sn-glycerol 3-phosphate) by esterifying an acyl-group to the sn-2 position of the glycerol backbone. Next, magnesium-dependent phosphatidate phosphatase catalyzes the conversion of phosphatidic acid into diacylglycerol. Last, the enzyme diacylglycerol O-acyltransferase synthesizes triacylglycerol from diacylglycerol and a fatty acyl-CoA.

## Steps
1. NADH + Dihydroxyacetone phosphate + Hydrogen Ion => NAD + Glycerol 3-phosphate; catalyst: Glycerol-3-phosphate dehydrogenase [NAD(+)], cytoplasmic (Gpd1l)
2. Decanoyl-CoA + Glycerol 3-phosphate => Coenzyme A + LPA(10:0/0:0); catalyst: Glycerol-3-phosphate acyltransferase 2, mitochondrial (Gpat2)
3. Transport: LPA(10:0/0:0) [Mitochondrial Outer Membrane] => LPA(10:0/0:0) [Endoplasmic Reticulum Membrane]
4. Nonadecanoyl-CoA + LPA(10:0/0:0) => Coenzyme A + PA(10:0/19:0); catalyst: 1-acylglycerol-3-phosphate O-acyltransferase 1
5. Water + PA(10:0/19:0) => Phosphate + DG(10:0/19:0/0:0); catalyst: Lipin 2
6. Anteisopentadecanoyl-CoA + DG(10:0/19:0/0:0) => Coenzyme A + TG(10:0/19:0/a-15:0); catalyst: Diacylglycerol O-acyltransferase (Dgat1)

## Linked pathways
Glycolysis via Dihydroxyacetone phosphate

## Proteins
Glycerol-3-phosphate dehydrogenase [NAD(+)] (Gpd1l, D3ZAP9); Glycerol-3-phosphate acyltransferase 2, mitochondrial (Gpat2, D3ZI76); 1-acylglycerol-3-phosphate O-acyltransferase 1; Lipin 2; Diacylglycerol O-acyltransferase 1 (Dgat1, Q9ERM3)

## Metabolites
Anteisopentadecanoyl-CoA; Coenzyme A; DG(10:0/19:0/0:0); Decanoyl-CoA; Dihydroxyacetone phosphate; Glycerol 3-phosphate; Hydrogen Ion; LPA(10:0/0:0); NAD; NADH; Nonadecanoyl-CoA; PA(10:0/19:0); Phosphate; TG(10:0/19:0/a-15:0); Water

Pathway: De Novo Triacylglycerol Biosynthesis TG(10:0/19:0/a-15:0) (SMP0104981, PW106022)